One subsystem of Stanieria-Cyanosphaera (paromita98/RECONSTRUCTION-OF-GENOME-SCALE-METABOLIC-MODEL), a genome-scale metabolic model of Stanieria cyanosphaera: 8 reactions and 2 genes.

reaction | equation | compartment | EC | gene rule | PMID
L-Glutamate:NAD+ oxidoreductase (deaminating) | H2O + NAD + L-Glutamate <-> H+ + NH3 + NADH + 2-Oxoglutarate | cytosol | 1.4.1.2 | - | -
beta-alanine:2-oxoglutarate aminotransferase | 2-Oxoglutarate + beta-Alanine <-> L-Glutamate + 3-Oxopropanoate | cytosol | 2.6.1.19 | - | -
4-Aminobutanoate:2-oxoglutarate aminotransferase | 2-Oxoglutarate + GABA <-> L-Glutamate + 4-Oxobutanoate | cytosol | 2.6.1.19 | NC_019748_1_2793943_2795184 | -
Butanoyl-CoA:acetate CoA-transferase | Acetate + Butyryl-CoA <-> Acetyl-CoA + Butyrate | cytosol | 2.8.3.1, 2.8.3.8 | NC_019748_1_4394552_4395364 | -
Acetoacetyl-CoA:acetate CoA-transferase | Acetate + Acetoacetyl-CoA <-> Acetyl-CoA + Acetoacetate | cytosol | 2.8.3.1, 2.8.3.8 | NC_019748_1_4394552_4395364 | -
3-hydroxy-5-oxohexanoyl-CoA:acetate CoA-transferase | H+ + Acetyl-CoA + 3-Hydroxy-5-oxohexanoate <-> Acetate + 3-Hydroxy-5-oxohexanoyl-CoA | cytosol | 2.8.3.1, 2.8.3.8 | NC_019748_1_4394552_4395364 | -
Acyl-CoA:acetate CoA-transferase | Acetate + Acyl-CoA -> H+ + Acetyl-CoA + Alkanate | cytosol | 2.8.3.1, 2.8.3.8 | NC_019748_1_4394552_4395364 | -
Acetyl-CoA:hexanoate-CoA transferase | Acetyl-CoA + Hexanoate <-> Acetate + Hexanoyl-CoA | cytosol | 2.8.3.1, 2.8.3.8 | NC_019748_1_4394552_4395364 | -

Genes: NC_019748_1_4394552_4395364, NC_019748_1_2793943_2795184

Subsystem: 4-aminobutanoate degradation V